2775506928_genes (wtscott31/megasphaera-mjr8396c-gem): glyphosate degradation III
Organism: Megasphaera sp. MJR8396C
6 reactions and 3 genes.

- H2O + PPi → 2 Phosphate + H+ in the cytosol. diphosphate phosphohydrolase (EC 3.6.1.1), encoded by 2776382471 or 2776383131. KEGG R00004; MetaNetX MNXR100808.
- H2O + Triphosphate → PPi + Phosphate + H+ in the cytosol. Triphosphate phosphohydrolase (EC 3.6.1.1), encoded by 2776382471 or 2776383131. KEGG R00138; MetaNetX MNXR103069.
- PRPP + Adenine → PPi + H+ + AMP in the cytosol. AMP:diphosphate phospho-D-ribosyltransferase (EC 2.4.2.8), encoded by 2776381555. KEGG R00190; MetaNetX MNXR95482.
- PRPP + Guanine → PPi + H+ + GMP in the cytosol. GMP:diphosphate 5-phospho-alpha-D-ribosyltransferase (EC 2.4.2.8), encoded by 2776381555. KEGG R01229; MetaNetX MNXR100409.
- PRPP + 5-Amino-4-imidazolecarboxyamide → PPi + H+ + AICAR in the cytosol. 1-(5'-Phosphoribosyl)-5-amino-4-imidazolecarboxamide:pyrophosphate phosphoribosyltransferase (EC 2.4.2.7), no gene assigned. KEGG R04378; MetaNetX MNXR95483.
- PPi + H+ + AICAR ⇌ PRPP + C04051 in the cytosol. adenine phosphoribosyltransferase (EC 2.4.2.7), no gene assigned. KEGG R04378; MetaNetX MNXR95483.

Genes: 2776382471, 2776383131, 2776381555